Vitamin B6 metabolism in Streptococcus pneumoniae 6901 05
Subsystem of AGORA2 Streptococcus pneumoniae 6901 05, a genome-scale metabolic model of Streptococcus pneumoniae 6901 05, version 2.01. It holds 4 reactions and 5 genes.

reaction | equation | compartment | EC | gene rule | PMID
4HTHRS: 4-Hydroxy-L-threonine synthase | H2O + O-Phospho-4-hydroxy-L-threonine -> 4-Hydroxy-L-threonine + phosphate | cytosol | 4.2.3.1 | SPAR122_RS12820 | -
E4PD: Erythrose 4-phosphate dehydrogenase | D-Erythrose 4-phosphate + H2O + NAD+ <-> 4-Phospho-D-erythronate + 2 H+ + NADH | cytosol | 1.2.1.72 | 760863.3.1925.peg | -
PLPS: Pyridoxine biosynthesis glutamine amidotransferase | Glyceraldehyde 3-phosphate + L-glutamine + D-ribulose 5-phosphate(2-) -> L-glutamate + 3 H2O + H+ + phosphate + Pyridoxal 5-phosphate | cytosol | 2.4.2.- | SPAR122_RS09755 or SPAR122_RS09760 | -
PYDXK: Pyridoxal Kinase | ATP + Pyridoxal -> ADP + H+ + Pyridoxal 5-phosphate | cytosol | 2.7.1.35 | 760863.3.1507_12.peg | -

Genes: SPAR122_RS12820, 760863.3.1925.peg, SPAR122_RS09755, SPAR122_RS09760, 760863.3.1507_12.peg